A KEGG organism pathway
Organism: Phocaeicola dorei HS1_L_1_B_010 (Prokaryotes > Bacteria > Bacteroidota > Phocaeicola)
Genes are placed on KEGG's reference pathway by orthology. The organism may not use every step.

Reaction sequence 1:
(1) beta-D-Glucose 6-phosphate <=> D-Glucono-1,5-lactone 6-phosphate. beta-D-Glucose 6-phosphate + NADP+ <=> D-Glucono-1,5-lactone 6-phosphate + NADPH + H+ (R02736, EC 1.1.1.363, 1.1.1.49). Catalysed by glucose-6-phosphate 1-dehydrogenase: EL88_07370. Alternatively: beta-D-Glucose 6-phosphate + NAD+ <=> D-Glucono-1,5-lactone 6-phosphate + NADH + H+ (R10907, EC 1.1.1.363). Catalysed by glucose-6-phosphate 1-dehydrogenase: EL88_07370.
(2) D-Glucono-1,5-lactone 6-phosphate <=> 6-Phospho-D-gluconate. D-Glucono-1,5-lactone 6-phosphate + H2O <=> 6-Phospho-D-gluconate (R02035, EC 3.1.1.31). Catalysed by 6-phosphogluconolactonase: EL88_07375; 6-phosphogluconolactonase: EL88_19675.
(3) 6-Phospho-D-gluconate <=> D-Ribulose 5-phosphate. 6-Phospho-D-gluconate + NADP+ <=> D-Ribulose 5-phosphate + CO2 + NADPH + H+ (R01528, EC 1.1.1.44). Catalysed by 6-phosphogluconate dehydrogenase: EL88_07365. Alternatively: 6-Phospho-D-gluconate + NAD+ <=> D-Ribulose 5-phosphate + CO2 + NADH + H+ (R10221, EC 1.1.1.343). Catalysed by 6-phosphogluconate dehydrogenase: EL88_07365.
(4) D-Ribulose 5-phosphate <=> D-Xylulose 5-phosphate (R01529, EC 5.1.3.1). Catalysed by ribulose-phosphate 3-epimerase: EL88_16065.
(5) From the product of step 3: D-Ribulose 5-phosphate <=> D-Ribose 5-phosphate. D-Ribose 5-phosphate <=> D-Ribulose 5-phosphate (R01056, EC 5.3.1.6). Catalysed by ribose 5-phosphate isomerase B: EL88_04640.
(6) D-Ribose 5-phosphate + D-Xylulose 5-phosphate <=> Sedoheptulose 7-phosphate + D-Glyceraldehyde 3-phosphate. Sedoheptulose 7-phosphate + D-Glyceraldehyde 3-phosphate <=> D-Ribose 5-phosphate + D-Xylulose 5-phosphate (R01641, EC 2.2.1.1). Catalysed by transketolase: EL88_04645, EL88_21230, EL88_21235.
(7) Sedoheptulose 7-phosphate + D-Glyceraldehyde 3-phosphate <=> D-Erythrose 4-phosphate + D-Fructose 6-phosphate (R08575, EC 2.2.1.2). Catalysed by transaldolase: EL88_10015.
(8) D-Erythrose 4-phosphate + D-Xylulose 5-phosphate <=> D-Fructose 6-phosphate + D-Glyceraldehyde 3-phosphate. D-Fructose 6-phosphate + D-Glyceraldehyde 3-phosphate <=> D-Erythrose 4-phosphate + D-Xylulose 5-phosphate (R01067, EC 2.2.1.1). Catalysed by transketolase: EL88_04645, EL88_21230, EL88_21235.
(9) D-Fructose 6-phosphate <=> alpha-D-Glucose 6-phosphate. alpha-D-Glucose 6-phosphate <=> D-Fructose 6-phosphate (R13199, EC 5.3.1.9). Catalysed by glucose-6-phosphate isomerase: EL88_15440.
(10) alpha-D-Glucose 6-phosphate <=> beta-D-Glucose 6-phosphate (R02739, EC 5.3.1.9). Catalysed by glucose-6-phosphate isomerase: EL88_15440.

Reaction sequence 2:
(1) D-Galacturonate <=> D-Tagaturonate (R01983, EC 5.3.1.12). Catalysed by glucuronate isomerase: EL88_08805.
(2) D-Tagaturonate <=> D-Altronate. D-Altronate + NAD+ <=> D-Tagaturonate + NADH + H+ (R02555, EC 1.1.1.58). Catalysed by tagaturonate reductase: EL88_08810.
(3) D-Altronate <=> 2-Dehydro-3-deoxy-D-gluconate. D-Altronate <=> 2-Dehydro-3-deoxy-D-gluconate + H2O (R01540, EC 4.2.1.7). Catalysed by altronate hydrolase: EL88_08690.
(4) 2-Dehydro-3-deoxy-D-gluconate <=> 2-Dehydro-3-deoxy-6-phospho-D-gluconate. ATP + 2-Dehydro-3-deoxy-D-gluconate <=> ADP + 2-Dehydro-3-deoxy-6-phospho-D-gluconate (R01541, EC 2.7.1.45). Catalysed by 2-dehydro-3-deoxygluconokinase: EL88_08700, EL88_24090.
(5) 2-Dehydro-3-deoxy-6-phospho-D-gluconate <=> Pyruvate + D-Glyceraldehyde 3-phosphate. 2-Dehydro-3-deoxy-6-phospho-D-gluconate <=> D-Glyceraldehyde 3-phosphate + Pyruvate (R05605, EC 4.1.2.14). Catalysed by 2-dehydro-3-deoxyphosphogluconate aldolase / (4S)-4-hydroxy-2-oxoglutarate aldolase: EL88_08705.

Reaction sequence 3:
(1) Acetyl-CoA <=> Acetyl phosphate. Acetyl-CoA + Orthophosphate <=> CoA + Acetyl phosphate (R00230, EC 2.3.1.8). Catalysed by phosphate acetyltransferase: EL88_21990.
(2) Acetyl phosphate <=> Acetate. ATP + Acetate <=> ADP + Acetyl phosphate (R00315, EC 2.7.2.1). Catalysed by acetate kinase: EL88_21995.

Reaction sequence 4:
(1) (S)-Malate <=> Pyruvate + CO2. (S)-Malate + NADP+ <=> Pyruvate + CO2 + NADPH + H+ (R00216, EC 1.1.1.40). Catalysed by malate dehydrogenase (oxaloacetate-decarboxylating)(NADP+): EL88_20345.
(2) Pyruvate <=> Phosphoenolpyruvate. ATP + Pyruvate + Orthophosphate <=> AMP + Phosphoenolpyruvate + Diphosphate (R00206, EC 2.7.9.1). Catalysed by pyruvate, orthophosphate dikinase: EL88_10130.

Reaction sequence 5 (genes listed for only part of it):
(1) Acetyl-CoA <=> Pyruvate. 2 Reduced ferredoxin + Acetyl-CoA + CO2 + 2 H+ <=> 2 Oxidized ferredoxin + Pyruvate + CoA (R01196, EC 1.2.7.1, 1.2.7.11). Catalysed by 2-oxoglutarate/2-oxoacid ferredoxin oxidoreductase subunit alpha: EL88_04615, EL88_24070; 2-oxoglutarate/2-oxoacid ferredoxin oxidoreductase subunit beta: EL88_04605, EL88_24065; pyruvate-ferredoxin/flavodoxin oxidoreductase: EL88_11870. Alternatively: Pyruvate + CoA + Oxidized flavodoxin <=> Acetyl-CoA + CO2 + Reduced flavodoxin (R10866, EC 1.2.8.1). Catalysed by pyruvate-ferredoxin/flavodoxin oxidoreductase: EL88_11870.
(2) Pyruvate <=> Phosphoenolpyruvate. Reaction R00206 (EL88_10130), as in step 2 of reaction sequence 4.
(3) Phosphoenolpyruvate <=> Oxaloacetate. Reaction R00345. No gene is listed for this step.
* Alternative to steps 2-3: Pyruvate <=> Oxaloacetate. ATP + Pyruvate + HCO3- <=> ADP + Orthophosphate + Oxaloacetate (R00344, EC 6.4.1.1). Catalysed by pyruvate carboxylase subunit B: EL88_10080, EL88_17400.
(4) Oxaloacetate <=> (S)-Malate. (S)-Malate + NAD+ <=> Oxaloacetate + NADH + H+ (R00342, EC 1.1.1.37). Catalysed by malate dehydrogenase: EL88_20415, EL88_21690.
(5) (S)-Malate <=> Fumarate. (S)-Malate <=> Fumarate + H2O (R01082, EC 4.2.1.2). Catalysed by fumarate hydratase, class I: EL88_18725.
(6) Fumarate <=> Succinate. Quinone + Succinate <=> Hydroquinone + Fumarate (R02164, EC 1.3.5.1). Catalysed by succinate dehydrogenase flavoprotein subunit: sdhA (EL88_00780); succinate dehydrogenase iron-sulfur subunit: EL88_00785; succinate dehydrogenase cytochrome b subunit: EL88_00775.
(7) Succinate <=> Succinyl-CoA. Reaction R00405. No gene is listed for this step.
(8) Succinyl-CoA <=> 2-Oxoglutarate. 2 Reduced ferredoxin + Succinyl-CoA + CO2 + 2 H+ <=> 2 Oxidized ferredoxin + 2-Oxoglutarate + CoA (R01197, EC 1.2.7.11, 1.2.7.3). Catalysed by 2-oxoglutarate/2-oxoacid ferredoxin oxidoreductase subunit alpha: EL88_04615, EL88_24070; 2-oxoglutarate/2-oxoacid ferredoxin oxidoreductase subunit beta: EL88_04605, EL88_24065; 2-oxoglutarate ferredoxin oxidoreductase subunit delta: EL88_04620; 2-oxoglutarate ferredoxin oxidoreductase subunit gamma: EL88_04600.
(9) 2-Oxoglutarate <=> Isocitrate. Isocitrate + NADP+ <=> 2-Oxoglutarate + CO2 + NADPH + H+ (R00267, EC 1.1.1.42). Catalysed by isocitrate dehydrogenase: EL88_17475.
(10) Isocitrate <=> cis-Aconitate. Isocitrate <=> cis-Aconitate + H2O (R01900, EC 4.2.1.3). Catalysed by aconitate hydratase A / 2-methylisocitrate dehydratase: EL88_17480.
(11) cis-Aconitate <=> Citrate. Citrate <=> cis-Aconitate + H2O (R01325, EC 4.2.1.3). Catalysed by aconitate hydratase A / 2-methylisocitrate dehydratase: EL88_17480.
(12) Citrate <=> (3S)-Citryl-CoA. Reaction R01322. No gene is listed for this step.
(13) (3S)-Citryl-CoA <=> Oxaloacetate + Acetyl-CoA. Reaction R00354. No gene is listed for this step.

Reaction sequence 6 (genes listed for only part of it):
(1) CO2 + D-Ribulose 1,5-bisphosphate <=> 3-Phospho-D-glycerate. Reaction R00024. No gene is listed for this step.
(2) 3-Phospho-D-glycerate <=> 3-Phospho-D-glyceroyl phosphate. ATP + 3-Phospho-D-glycerate <=> ADP + 3-Phospho-D-glyceroyl phosphate (R01512, EC 2.7.2.3). Catalysed by phosphoglycerate kinase: pgk (EL88_03625).
(3) 3-Phospho-D-glyceroyl phosphate <=> D-Glyceraldehyde 3-phosphate. D-Glyceraldehyde 3-phosphate + Orthophosphate + NAD+ <=> 3-Phospho-D-glyceroyl phosphate + NADH + H+ (R01061, EC 1.2.1.12). Catalysed by glyceraldehyde 3-phosphate dehydrogenase (phosphorylating): EL88_10785.
(4) D-Glyceraldehyde 3-phosphate <=> Glycerone phosphate (R01015, EC 5.3.1.1). Catalysed by triosephosphate isomerase (TIM): EL88_21710.
(5) D-Glyceraldehyde 3-phosphate + Glycerone phosphate <=> D-Fructose 1,6-bisphosphate. D-Fructose 1,6-bisphosphate <=> Glycerone phosphate + D-Glyceraldehyde 3-phosphate (R01068, EC 4.1.2.13). Catalysed by fructose-bisphosphate aldolase, class II: EL88_19935; fructose-bisphosphate aldolase, class I: EL88_02840, EL88_18555.
(6) D-Fructose 1,6-bisphosphate <=> D-Fructose 6-phosphate. D-Fructose 1,6-bisphosphate + H2O <=> D-Fructose 6-phosphate + Orthophosphate (R00762, EC 3.1.3.11). Catalysed by fructose-1,6-bisphosphatase III: EL88_07565.
(7) D-Fructose 6-phosphate + D-Glyceraldehyde 3-phosphate <=> D-Erythrose 4-phosphate + D-Xylulose 5-phosphate. Reaction R01067 (EL88_04645, EL88_21230, EL88_21235), as in step 8 of reaction sequence 1.
(8) D-Erythrose 4-phosphate + Glycerone phosphate <=> Sedoheptulose 1,7-bisphosphate. Sedoheptulose 1,7-bisphosphate <=> Glycerone phosphate + D-Erythrose 4-phosphate (R01829, EC 4.1.2.13). Catalysed by fructose-bisphosphate aldolase, class II: EL88_19935; fructose-bisphosphate aldolase, class I: EL88_02840, EL88_18555.
(9) From the product of step 7: D-Erythrose 4-phosphate + D-Fructose 6-phosphate <=> Sedoheptulose 7-phosphate + D-Glyceraldehyde 3-phosphate. Reaction R08575 (EL88_10015), as in step 7 of reaction sequence 1.
(10) From the product of step 8: Sedoheptulose 1,7-bisphosphate <=> Sedoheptulose 7-phosphate. Reaction R01845. No gene is listed for this step.
(11) Sedoheptulose 7-phosphate + D-Glyceraldehyde 3-phosphate <=> D-Ribose 5-phosphate + D-Xylulose 5-phosphate. Reaction R01641 (EL88_04645, EL88_21230, EL88_21235), as in step 6 of reaction sequence 1.
(12) D-Ribose 5-phosphate <=> D-Ribulose 5-phosphate. Reaction R01056 (EL88_04640), as in step 5 of reaction sequence 1.
(13) From the product of step 11: D-Xylulose 5-phosphate <=> D-Ribulose 5-phosphate. Reaction R01529 (EL88_16065), as in step 4 of reaction sequence 1.
(14) D-Ribulose 5-phosphate <=> D-Ribulose 1,5-bisphosphate. Reaction R01523. No gene is listed for this step.

Further reactions:
* Acetyl-CoA <=> Malonyl-CoA. ATP + Acetyl-CoA + HCO3- <=> ADP + Orthophosphate + Malonyl-CoA (R00742, EC 6.4.1.2). Catalysed by acetyl-CoA carboxylase, biotin carboxylase subunit: EL88_02160, EL88_08955.
* Propanoyl-CoA <=> (S)-Methylmalonyl-CoA. ATP + Propanoyl-CoA + HCO3- <=> ADP + Orthophosphate + (S)-Methylmalonyl-CoA (R01859, EC 6.4.1.3). Catalysed by propionyl-CoA carboxylase beta subunit: EL88_02170, EL88_08945.
* (S)-Methylmalonyl-CoA <=> (R)-Methylmalonyl-CoA. (R)-Methylmalonyl-CoA <=> (S)-Methylmalonyl-CoA (R02765, EC 5.1.99.1). Catalysed by methylmalonyl-CoA/ethylmalonyl-CoA epimerase: EL88_05405.
* (R)-Methylmalonyl-CoA <=> Succinyl-CoA (R00833, EC 5.4.99.2). Catalysed by methylmalonyl-CoA mutase: EL88_20945, EL88_20950.
* 2-Hydroxymuconate <=> gamma-Oxalocrotonate (R03966, EC 5.3.2.6). Catalysed by 4-oxalocrotonate tautomerase: EL88_12505.
* 4-Hydroxy-2-oxopentanoate <=> Pyruvate + Acetaldehyde. Acetaldehyde + Pyruvate <=> 4-Hydroxy-2-oxopentanoate (R00750, EC 4.1.3.39). Catalysed by 4-hydroxy 2-oxovalerate aldolase: EL88_13300.
* 2-Hydroxy-5-methyl-cis,cis-muconate <=> 2-Oxo-5-methyl-cis-muconate (R05389, EC 5.3.2.6). Catalysed by 4-oxalocrotonate tautomerase: EL88_12505.
* (2S)-Ethylmalonyl-CoA <=> (2R)-Ethylmalonyl-CoA (R09979, EC 5.1.99.1). Catalysed by methylmalonyl-CoA/ethylmalonyl-CoA epimerase: EL88_05405.
* Oxaloacetate + Acetyl-CoA <=> Citrate. Citrate + CoA <=> Acetyl-CoA + H2O + Oxaloacetate (R00351, EC 2.3.3.5). Catalysed by 2-methylcitrate synthase: EL88_17470.
* Isocitrate <=> Oxalosuccinate. Isocitrate + NADP+ <=> Oxalosuccinate + NADPH + H+ (R01899, EC 1.1.1.42). Catalysed by isocitrate dehydrogenase: EL88_17475.
* Oxalosuccinate <=> 2-Oxoglutarate. Oxalosuccinate <=> 2-Oxoglutarate + CO2 (R00268, EC 1.1.1.42). Catalysed by isocitrate dehydrogenase: EL88_17475.
* 2-Oxoglutarate <=> L-Glutamate. L-Glutamate + NADP+ + H2O <=> 2-Oxoglutarate + Ammonia + NADPH + H+ (R00248, EC 1.4.1.13, 1.4.1.4). Catalysed by glutamate dehydrogenase (NADP+): EL88_20350, EL88_20390; glutamate synthase (NADPH) large chain: EL88_14935; glutamate synthase (NADPH) small chain: EL88_11150, EL88_14940.
* Glycine <=> L-Serine. 5,10-Methylenetetrahydrofolate + Glycine + H2O <=> Tetrahydrofolate + L-Serine (R00945, EC 2.1.2.1). Catalysed by glycine hydroxymethyltransferase: glyA (EL88_10050).
* Hydroxypyruvate <=> D-Glycerate. D-Glycerate + NAD+ <=> Hydroxypyruvate + NADH + H+ (R01388, EC 1.1.1.29). Catalysed by glycerate dehydrogenase: EL88_13170.
* D-Glycerate <=> 2-Phospho-D-glycerate. D-Glycerate + ATP <=> 2-Phospho-D-glycerate + ADP (R08572, EC 2.7.1.165). Catalysed by glycerate 2-kinase: EL88_02955.
* 2-Phospho-D-glycerate <=> Phosphoenolpyruvate. 2-Phospho-D-glycerate <=> Phosphoenolpyruvate + H2O (R00658, EC 4.2.1.11). Catalysed by enolase 1/2/3: eno (EL88_06190), eno (EL88_23600).
* Phenylacetic acid <=> Phenylacetyl-CoA. ATP + Phenylacetic acid + CoA <=> AMP + Diphosphate + Phenylacetyl-CoA (R02539, EC 6.2.1.30). Catalysed by phenylacetate-CoA ligase: EL88_04480, EL88_24315.
* Acetate <=> Acetyl-CoA. ATP + Acetate + CoA <=> AMP + Diphosphate + Acetyl-CoA (R00235, EC 6.2.1.1). Catalysed by acetyl-CoA synthetase: EL88_22270.
* Formate + Tetrahydrofolate <=> 10-Formyltetrahydrofolate. Tetrahydrofolate + Formate + ATP <=> ADP + Orthophosphate + 10-Formyltetrahydrofolate (R00943, EC 6.3.4.3). Catalysed by formate--tetrahydrofolate ligase: EL88_08135.
* 10-Formyltetrahydrofolate <=> 5,10-Methenyltetrahydrofolate. 5,10-Methenyltetrahydrofolate + H2O <=> 10-Formyltetrahydrofolate + H+ (R01655, EC 3.5.4.9). Catalysed by methylenetetrahydrofolate dehydrogenase (NADP+) / methenyltetrahydrofolate cyclohydrolase: EL88_03675.
* 5,10-Methenyltetrahydrofolate <=> 5,10-Methylenetetrahydrofolate. 5,10-Methylenetetrahydrofolate + NADP+ <=> 5,10-Methenyltetrahydrofolate + NADPH (R01220, EC 1.5.1.5). Catalysed by methylenetetrahydrofolate dehydrogenase (NADP+) / methenyltetrahydrofolate cyclohydrolase: EL88_03675.
* 5,10-Methylenetetrahydrofolate <=> 5-Methyltetrahydrofolate. 5-Methyltetrahydrofolate + NAD+ <=> 5,10-Methylenetetrahydrofolate + NADH + H+ (R07168, EC 1.5.1.54). Catalysed by methylenetetrahydrofolate reductase (NADH): EL88_08910, EL88_19060.
* (2R)-3-Sulfolactate <=> 3-Sulfopyruvate. (2R)-3-Sulfolactate + NAD+ <=> 3-Sulfopyruvate + NADH + H+ (R07136, EC 1.1.1.37). Catalysed by malate dehydrogenase: EL88_20415, EL88_21690.
* L-Aspartate <=> 4-Phospho-L-aspartate. ATP + L-Aspartate <=> ADP + 4-Phospho-L-aspartate (R00480, EC 2.7.2.4). Catalysed by aspartate kinase: EL88_09630, EL88_12920; bifunctional aspartokinase / homoserine dehydrogenase 1: EL88_03235.
* 4-Phospho-L-aspartate <=> L-Aspartate 4-semialdehyde. L-Aspartate 4-semialdehyde + Orthophosphate + NADP+ <=> 4-Phospho-L-aspartate + NADPH + H+ (R02291, EC 1.2.1.11). Catalysed by aspartate-semialdehyde dehydrogenase: EL88_17150.
* L-Ribulose 5-phosphate <=> D-Xylulose 5-phosphate (R05850, EC 5.1.3.4). Catalysed by L-ribulose-5-phosphate 4-epimerase: araD (EL88_04660).
* D-Fructose 6-phosphate <=> D-Fructose 1,6-bisphosphate. ATP + D-Fructose 6-phosphate <=> ADP + D-Fructose 1,6-bisphosphate (R00756, EC 2.7.1.11). Catalysed by 6-phosphofructokinase 1: EL88_02820, EL88_17420, EL88_17600; ATP-dependent phosphofructokinase / diphosphate-dependent phosphofructokinase: EL88_24350.
* Oxaloacetate <=> Phosphoenolpyruvate. ATP + Oxaloacetate <=> ADP + Phosphoenolpyruvate + CO2 (R00341, EC 4.1.1.49). Catalysed by phosphoenolpyruvate carboxykinase (ATP): EL88_24055.
* Sulfate <=> Adenylyl sulfate. ATP + Sulfate <=> Diphosphate + Adenylyl sulfate (R00529, EC 2.7.7.4). Catalysed by sulfate adenylyltransferase subunit 1: EL88_21500; sulfate adenylyltransferase subunit 2: EL88_21505.
* Adenylyl sulfate <=> 3'-Phosphoadenylyl sulfate. ATP + Adenylyl sulfate <=> ADP + 3'-Phosphoadenylyl sulfate (R00509, EC 2.7.1.25). Catalysed by adenylylsulfate kinase: EL88_21510.
* 2-Oxo-2,3-dihydrofuran-5-acetate <=> 3-Oxoadipate. 2-Oxo-2,3-dihydrofuran-5-acetate + H2O <=> 3-Oxoadipate (R02991, EC 3.1.1.24). Catalysed by 3-oxoadipate enol-lactonase: EL88_16405.
* (Z)-But-2-ene-1,2,3-tricarboxylate <=> (2S,3R)-3-Hydroxybutane-1,2,3-tricarboxylate. (2S,3R)-3-Hydroxybutane-1,2,3-tricarboxylate <=> (Z)-But-2-ene-1,2,3-tricarboxylate + H2O (R04425, EC 4.2.1.99). Catalysed by aconitate hydratase A / 2-methylisocitrate dehydratase: EL88_17480.
* Ethylene glycol <=> Glycolaldehyde. Ethylene glycol + NAD+ <=> Glycolaldehyde + NADH + H+ (R01781, EC 1.1.1.77). Catalysed by lactaldehyde reductase: EL88_00840.
* Glycolaldehyde <=> Glycolate. Glycolaldehyde + NAD+ + H2O <=> Glycolate + NADH + H+ (R01333, EC 1.2.1.21). Catalysed by lactaldehyde dehydrogenase / glycolaldehyde dehydrogenase: EL88_19315.
* Glycolate <=> Glyoxylate. Glycolate + NAD+ <=> Glyoxylate + NADH + H+ (R00717, EC 1.1.1.29). Catalysed by glycerate dehydrogenase: EL88_13170.
* Pyruvate <=> Phosphoenolpyruvate. ATP + Pyruvate <=> ADP + Phosphoenolpyruvate (R00200, EC 2.7.1.40). Catalysed by pyruvate kinase: EL88_23860.
* 3-Phosphonopyruvate <=> Phosphonoacetaldehyde. 3-Phosphonopyruvate <=> Phosphonoacetaldehyde + CO2 (R04053, EC 4.1.1.82). Catalysed by phosphonopyruvate decarboxylase: EL88_10430.
* Phosphonoacetaldehyde <=> Acetaldehyde. Phosphonoacetaldehyde + H2O <=> Acetaldehyde + Orthophosphate (R00747, EC 3.11.1.1). Catalysed by phosphonoacetaldehyde hydrolase: EL88_08090.
* Pyruvate <=> Acetyl-CoA. Pyruvate + CoA + NAD+ <=> Acetyl-CoA + CO2 + NADH + H+ (R00209, EC 1.2.1.104). Catalysed by dihydrolipoyl dehydrogenase: EL88_03190, EL88_24795.
* Pyruvate <=> Acetyl-CoA. Acetyl-CoA + Formate <=> CoA + Pyruvate (R00212, EC 2.3.1.54). Catalysed by formate C-acetyltransferase: EL88_07465.
* L-Glutamate <=> L-Glutamine. 2 L-Glutamate + NADP+ <=> L-Glutamine + 2-Oxoglutarate + NADPH + H+ (R00114, EC 1.4.1.13). Catalysed by glutamate synthase (NADPH) large chain: EL88_14935; glutamate synthase (NADPH) small chain: EL88_11150, EL88_14940.
* 2-Oxoglutarate <=> Succinyl-CoA. 2-Oxoglutarate + CoA + NAD+ <=> Succinyl-CoA + CO2 + NADH + H+ (R08549, EC 1.2.1.105). Catalysed by dihydrolipoyl dehydrogenase: EL88_03190, EL88_24795; 2-oxoglutarate dehydrogenase E2 component (dihydrolipoamide succinyltransferase): EL88_03200.
* L-Glutamate <=> 4-Aminobutanoate. L-Glutamate <=> 4-Aminobutanoate + CO2 (R00261, EC 4.1.1.15). Catalysed by glutamate decarboxylase: EL88_13105.
* L-Glutamate <=> L-Glutamyl-tRNA(Glu). tRNA(Glu) + L-Glutamate + ATP <=> L-Glutamyl-tRNA(Glu) + Diphosphate + AMP (R05578, EC 6.1.1.17). Catalysed by glutamyl-tRNA synthetase: EL88_02220.
* Hydroxymethylbilane <=> Uroporphyrinogen III. Hydroxymethylbilane <=> Uroporphyrinogen III + H2O (R03165, EC 4.2.1.75). Catalysed by uroporphyrinogen-III synthase: EL88_00465.
* 3-Phospho-D-glycerate <=> 3-Phosphonooxypyruvate. 3-Phospho-D-glycerate + NAD+ <=> 3-Phosphonooxypyruvate + NADH + H+ (R01513, EC 1.1.1.95). Catalysed by D-3-phosphoglycerate dehydrogenase / 2-oxoglutarate reductase: EL88_09510.
* Glycerone phosphate <=> Methylglyoxal. Glycerone phosphate <=> Methylglyoxal + Orthophosphate (R01016, EC 4.2.3.3). Catalysed by methylglyoxal synthase: EL88_02800.
* D-Fructose 6-phosphate <=> D-Fructose 1,6-bisphosphate. Diphosphate + D-Fructose 6-phosphate <=> Orthophosphate + D-Fructose 1,6-bisphosphate (R00764, EC 2.7.1.90). Catalysed by diphosphate-dependent phosphofructokinase: EL88_04525; ATP-dependent phosphofructokinase / diphosphate-dependent phosphofructokinase: EL88_24350.
* D-Ribose 5-phosphate <=> 5-Phospho-alpha-D-ribose 1-diphosphate. ATP + D-Ribose 5-phosphate <=> AMP + 5-Phospho-alpha-D-ribose 1-diphosphate (R01049, EC 2.7.6.1). Catalysed by ribose-phosphate pyrophosphokinase: EL88_10595.
* Glutaconyl-1-CoA <=> Crotonoyl-CoA. Glutaconyl-1-CoA <=> Crotonoyl-CoA + CO2 (R03028, EC 1.3.8.6, 7.2.4.5). Catalysed by carboxybiotin decarboxylase: EL88_05385, EL88_05745, EL88_17395; glutaconyl-CoA/methylmalonyl-CoA decarboxylase subunit gamma: EL88_05390.
* L-Serine <=> O-Acetyl-L-serine. L-Serine + Acetyl-CoA <=> O-Acetyl-L-serine + CoA (R00586, EC 2.3.1.30). Catalysed by serine O-acetyltransferase: EL88_24660.
* Hydrogen sulfide + O-Acetyl-L-serine <=> Acetate + L-Cysteine. O-Acetyl-L-serine + Hydrogen sulfide <=> L-Cysteine + Acetate (R00897, EC 2.5.1.47). Catalysed by cysteine synthase: EL88_21430.
* L-Serine <=> 5,10-Methylenetetrahydromethanopterin. L-Serine + 5,6,7,8-Tetrahydromethanopterin <=> 5,10-Methylenetetrahydromethanopterin + Glycine + H2O (R09099, EC 2.1.2.1). Catalysed by glycine hydroxymethyltransferase: glyA.
* 2-Phospho-D-glycerate <=> 3-Phospho-D-glycerate (R01518, EC 5.4.2.11, 5.4.2.12). Catalysed by 2,3-bisphosphoglycerate-dependent phosphoglycerate mutase: gpmA (EL88_02835), gpmA (EL88_18550); 2,3-bisphosphoglycerate-independent phosphoglycerate mutase: EL88_01230; 2,3-bisphosphoglycerate-independent phosphoglycerate mutase: EL88_03240.
* alpha-D-Glucose 6-phosphate <=> beta-D-Fructose 6-phosphate (R02740, EC 5.3.1.9). Catalysed by glucose-6-phosphate isomerase: EL88_15440.
* Coenzyme F420 <=> Reduced coenzyme F420. Coenzyme F420 + Hydrogen <=> Reduced coenzyme F420 (R03025, EC 1.12.98.1). Catalysed by coenzyme F420 hydrogenase subunit beta: EL88_10345.
* L-Aspartate 4-semialdehyde <=> (2S,4S)-4-Hydroxy-2,3,4,5-tetrahydrodipicolinate. L-Aspartate 4-semialdehyde + Pyruvate <=> (2S,4S)-4-Hydroxy-2,3,4,5-tetrahydrodipicolinate + H2O (R10147, EC 4.3.3.7). Catalysed by 4-hydroxy-tetrahydrodipicolinate synthase: EL88_09860.
* Ammonia <=> L-Glutamine. ATP + L-Glutamate + Ammonia <=> ADP + Orthophosphate + L-Glutamine (R00253, EC 6.3.1.2). Catalysed by glutamine synthetase: EL88_07285, EL88_10490, EL88_10750.
* 3'-Phosphoadenylyl sulfate <=> Adenylyl sulfate. 3'-Phosphoadenylyl sulfate + H2O <=> Adenylyl sulfate + Orthophosphate (R00508, EC 3.1.3.7). Catalysed by 3'(2'), 5'-bisphosphate nucleotidase: EL88_21520; bifunctional oligoribonuclease and PAP phosphatase NrnA: EL88_16055.
* UDP-glucose <=> UDP-glucuronate. UDP-glucose + H2O + 2 NAD+ <=> UDP-glucuronate + 2 NADH + 2 H+ (R00286, EC 1.1.1.22). Catalysed by UDPglucose 6-dehydrogenase: EL88_03945, EL88_07850, EL88_09065.
* O-Phospho-L-serine <=> L-Serine. O-Phospho-L-serine + H2O <=> L-Serine + Orthophosphate (R00582, EC 3.1.3.3). Catalysed by phosphoserine phosphatase: EL88_09085.
* (R)-Lactate <=> Pyruvate. (R)-Lactate + NAD+ <=> Pyruvate + NADH + H+ (R00704, EC 1.1.1.28). Catalysed by D-lactate dehydrogenase: EL88_05440.
* D-Fructose 1-phosphate <=> Glycerone phosphate. D-Fructose 1-phosphate <=> Glycerone phosphate + D-Glyceraldehyde (R02568, EC 4.1.2.13). Catalysed by fructose-bisphosphate aldolase, class II: EL88_19935; fructose-bisphosphate aldolase, class I: EL88_02840, EL88_18555.
* D-Glucose 1-phosphate <=> alpha-D-Glucose. D-Glucose 1-phosphate + H2O <=> alpha-D-Glucose + Orthophosphate (R00947, EC 3.1.3.10). Catalysed by glucose-1-phosphatase: EL88_01140.
* alpha-D-Glucose <=> beta-D-Glucose (R01602, EC 5.1.3.3). Catalysed by aldose 1-epimerase: EL88_03730, EL88_04675, EL88_04690, EL88_11025, EL88_23005.
* beta-D-Glucose <=> beta-D-Glucose 6-phosphate. ATP + beta-D-Glucose <=> ADP + beta-D-Glucose 6-phosphate (R01600, EC 2.7.1.2). Catalysed by glucokinase: EL88_17085.
* alpha-D-Glucose <=> alpha-D-Glucose 6-phosphate. ATP + alpha-D-Glucose <=> ADP + alpha-D-Glucose 6-phosphate (R01786, EC 2.7.1.2). Catalysed by glucokinase: EL88_17085.
* D-Glucose 1-phosphate <=> alpha-D-Glucose 6-phosphate (R00959, EC 5.4.2.2). Catalysed by phosphoglucomutase: EL88_11995.
* D-Glucuronate <=> D-Fructuronate (R01482, EC 5.3.1.12). Catalysed by glucuronate isomerase: EL88_08805.
* Pyridoxamine <=> Pyridoxal. Pyridoxamine + H2O + Oxygen <=> Pyridoxal + Ammonia + Hydrogen peroxide (R01710, EC 1.4.3.5). Catalysed by pyridoxamine 5'-phosphate oxidase: EL88_07485.
* Pyridoxine <=> Pyridoxal. Pyridoxine + Oxygen <=> Pyridoxal + Hydrogen peroxide (R01711, EC 1.4.3.5). Catalysed by pyridoxamine 5'-phosphate oxidase: EL88_07485.
* O-Phospho-L-homoserine <=> L-Threonine. O-Phospho-L-homoserine + H2O <=> L-Threonine + Orthophosphate (R01466, EC 4.2.3.1). Catalysed by threonine synthase: EL88_03245.
* L-Threonine <=> Glycine. L-Threonine <=> Glycine + Acetaldehyde (R00751, EC 4.1.2.48). Catalysed by threonine aldolase: EL88_19695.
* L-Homoserine <=> L-Aspartate 4-semialdehyde. L-Homoserine + NAD+ <=> L-Aspartate 4-semialdehyde + NADH + H+ (R01773, EC 1.1.1.3). Catalysed by bifunctional aspartokinase / homoserine dehydrogenase 1: EL88_03235.
* L-Homoserine <=> L-Aspartate 4-semialdehyde. L-Homoserine + NADP+ <=> L-Aspartate 4-semialdehyde + NADPH + H+ (R01775, EC 1.1.1.3). Catalysed by bifunctional aspartokinase / homoserine dehydrogenase 1: EL88_03235.
* L-Homoserine <=> O-Succinyl-L-homoserine. Succinyl-CoA + L-Homoserine <=> CoA + O-Succinyl-L-homoserine (R01777, EC 2.3.1.46). Catalysed by homoserine O-succinyltransferase/O-acetyltransferase: EL88_03165.
* Pectin <=> Pectate. Pectin + n H2O <=> n Methanol + Pectate (R02362, EC 3.1.1.11). Catalysed by pectinesterase: EL88_19135, EL88_19195, EL88_19270.
* 4-(4-Deoxy-alpha-D-gluc-4-enuronosyl)-D-galacturonate <=> 5-Dehydro-4-deoxy-D-glucuronate. 4-(4-Deoxy-alpha-D-gluc-4-enuronosyl)-D-galacturonate <=> 2 5-Dehydro-4-deoxy-D-glucuronate (R04382, EC 4.2.2.6). Catalysed by oligogalacturonide lyase: EL88_16960.
* L-Rhamnose <=> L-Rhamnulose (R02437, EC 5.3.1.14). Catalysed by L-rhamnose isomerase: EL88_22340.
* L-Rhamnulose <=> L-Rhamnulose 1-phosphate. ATP + L-Rhamnulose <=> ADP + L-Rhamnulose 1-phosphate (R03014, EC 2.7.1.5). Catalysed by rhamnulokinase: EL88_22335.
* L-Rhamnulose 1-phosphate <=> (S)-Lactaldehyde + Glycerone phosphate. L-Rhamnulose 1-phosphate <=> Glycerone phosphate + (S)-Lactaldehyde (R02263, EC 4.1.2.19). Catalysed by rhamnulose-1-phosphate aldolase: EL88_22350.
* (S)-Lactaldehyde <=> (S)-Lactate. (S)-Lactaldehyde + NAD+ + H2O <=> (S)-Lactate + NADH + H+ (R01446, EC 1.2.1.22). Catalysed by lactaldehyde dehydrogenase / glycolaldehyde dehydrogenase: EL88_19315.
* LL-2,6-Diaminoheptanedioate <=> meso-2,6-Diaminoheptanedioate (R02735, EC 5.1.1.7). Catalysed by diaminopimelate epimerase: EL88_07310.
* meso-2,6-Diaminoheptanedioate <=> L-Lysine. meso-2,6-Diaminoheptanedioate <=> L-Lysine + CO2 (R00451, EC 4.1.1.20). Catalysed by diaminopimelate decarboxylase: EL88_12925.
* L-Fucose <=> L-Fuculose (R03163, EC 5.3.1.25, 5.3.1.3). Catalysed by L-fucose/D-arabinose isomerase: fucI (EL88_01240).
* 2-Carboxy-2,5-dihydro-5-oxofuran-2-acetate <=> 2-Oxo-2,3-dihydrofuran-5-acetate. 2-Carboxy-2,5-dihydro-5-oxofuran-2-acetate <=> 2-Oxo-2,3-dihydrofuran-5-acetate + CO2 (R03470, EC 4.1.1.44). Catalysed by 4-carboxymuconolactone decarboxylase: EL88_12465, EL88_21315.
* D-Allose 6-phosphate <=> D-Allulose 6-phosphate (R09030, EC 5.3.1.6). Catalysed by ribose 5-phosphate isomerase B: EL88_04640.
* 2-Aminoethylphosphonate <=> Phosphonoacetaldehyde. 2-Aminoethylphosphonate + Pyruvate <=> Phosphonoacetaldehyde + L-Alanine (R04152, EC 2.6.1.37). Catalysed by 2-aminoethylphosphonate-pyruvate transaminase: EL88_08085.
* O-Phospho-L-serine <=> 3-Phosphonooxypyruvate. O-Phospho-L-serine + 2-Oxoglutarate <=> 3-Phosphonooxypyruvate + L-Glutamate (R04173, EC 2.6.1.52). Catalysed by phosphoserine aminotransferase: EL88_09505.
* 2,3,4,5-Tetrahydrodipicolinate <=> (2S,4S)-4-Hydroxy-2,3,4,5-tetrahydrodipicolinate. 2,3,4,5-Tetrahydrodipicolinate + NAD+ + H2O <=> (2S,4S)-4-Hydroxy-2,3,4,5-tetrahydrodipicolinate + NADH + H+ (R04198, EC 1.17.1.8). Catalysed by 4-hydroxy-tetrahydrodipicolinate reductase: EL88_00870.
* 2,3,4,5-Tetrahydrodipicolinate <=> (2S,4S)-4-Hydroxy-2,3,4,5-tetrahydrodipicolinate. 2,3,4,5-Tetrahydrodipicolinate + NADP+ + H2O <=> (2S,4S)-4-Hydroxy-2,3,4,5-tetrahydrodipicolinate + NADPH + H+ (R04199, EC 1.17.1.8). Catalysed by 4-hydroxy-tetrahydrodipicolinate reductase: EL88_00870.
* N-Succinyl-LL-2,6-diaminoheptanedioate <=> N-Succinyl-2-L-amino-6-oxoheptanedioate. N-Succinyl-LL-2,6-diaminoheptanedioate + 2-Oxoglutarate <=> N-Succinyl-2-L-amino-6-oxoheptanedioate + L-Glutamate (R04475, EC 2.6.1.17). Catalysed by acetylornithine/N-succinyldiaminopimelate aminotransferase: EL88_22310.
* D-Mannonate <=> 2-Dehydro-3-deoxy-D-gluconate. D-Mannonate <=> 2-Dehydro-3-deoxy-D-gluconate + H2O (R05606, EC 4.2.1.8). Catalysed by mannonate dehydratase: EL88_00895, EL88_08600, EL88_16520.

Other genes on the map:
* EL88_19285: 5-keto-4-deoxyuronate isomerase [K01815; EC 5.3.1.17]
* EL88_24785: 5-keto-4-deoxyuronate isomerase [K01815; EC 5.3.1.17]
* EL88_19150: cupin [K26933; EC 4.2.99.25]
* EL88_17080: L-rhamnose mutarotase [K29028; EC 5.1.3.29]
* EL88_17185: L-rhamnose mutarotase [K29028; EC 5.1.3.29]

The pathway described above: Microbial metabolism in diverse environments - Phocaeicola dorei HS1_L_1_B_010
KEGG pathway bdo01120
Class: Pathway map

Modules complete in this genome:
* Pentose phosphate pathway (Pentose phosphate cycle) (M00004)
* Pentose phosphate pathway, oxidative phase, glucose-6P => ribulose-5P (M00006)
* Pentose phosphate pathway, non-oxidative phase, fructose-6P => ribose-5P (M00007)
* Galacturonate degradation, bacteria, galacturonate => pyruvate + glyceraldehyde-3P (M00631)
* Phosphate acetyltransferase-acetate kinase pathway, acetyl-CoA => acetate (M00579)
* CAM (Crassulacean acid metabolism), light (M00169)

Related pathways:
* Glycolysis / Gluconeogenesis; Citrate cycle (TCA cycle); Pentose phosphate pathway; Fructose and mannose metabolism; Ascorbate and aldarate metabolism; Purine metabolism; Glycine, serine and threonine metabolism; Lysine biosynthesis; Lysine degradation; Tyrosine metabolism; Phenylalanine metabolism; Benzoate degradation; Phosphonate and phosphinate metabolism; Inositol phosphate metabolism; Pyruvate metabolism; Dioxin degradation; Xylene degradation; Glyoxylate and dicarboxylate metabolism; Methane metabolism; Carbon fixation by Calvin cycle; Other carbon fixation pathways; Vitamin B6 metabolism; Nicotinate and nicotinamide metabolism; Nitrogen metabolism; Sulfur metabolism
